Peptide metabolism in Eubacterium cylindroides T2-87
Subsystem of AGORA 1.03 Eubacterium cylindroides T2-87, a genome-scale metabolic model of Eubacterium cylindroides T2-87. It holds 18 reactions and 1 gene.

reaction | equation | compartment | EC | gene rule | PMID
Hydrolysis of L-alanyl-L-aspartate | L-alanyl-L-aspartate + H2O ⇌ L-alanine + L-aspartate(1-) | cytosol | - | g.3100.peg.1213 | -
Hydrolysis of L-alanyl-L-glutamine | L-alanyl-L-glutamine + H2O ⇌ L-alanine + L-glutamine | cytosol | - | g.3100.peg.1213 | -
Hydrolysis of L-alanyl-L-glutamate | L-alanyl-L-glutamate + H2O ⇌ L-alanine + L-glutamate(1-) | cytosol | - | g.3100.peg.1213 | -
Hydrolysis of L-alanylglycine | L-alanylglycine + H2O ⇌ L-alanine + Glycine | cytosol | - | g.3100.peg.1213 | -
Hydrolysis of L-alanyl-L-histidine | L-alanyl-L-histidine + H2O ⇌ L-alanine + L-histidine | cytosol | - | g.3100.peg.1213 | -
Hydrolysis of L-alanyl-L-leucine | L-alanyl-L-leucine + H2O ⇌ L-alanine + L-leucine | cytosol | - | g.3100.peg.1213 | -
Hydrolysis of L-alanyl-L-threonine | L-alanyl-L-threonine + H2O ⇌ L-alanine + L-threonine | cytosol | - | g.3100.peg.1213 | -
Hydrolysis of L-methionyl-L-alanine | H2O + L-methionyl-L-alanine ⇌ L-alanine + L-methionine | cytosol | - | g.3100.peg.1213 | -
Hydrolysis of Glycyl-L-methionine | Glycyl-L-methionine + H2O ⇌ Glycine + L-methionine | cytosol | - | g.3100.peg.1213 | -
Hydrolysis of Glycyl-L-asparagine | Glycyl-L-asparagine + H2O ⇌ L-asparagine + Glycine | cytosol | - | g.3100.peg.1213 | -
Hydrolysis of Glycyl-L-aspartate | Glycyl-L-aspartate + H2O ⇌ L-aspartate(1-) + Glycine | cytosol | - | g.3100.peg.1213 | -
Hydrolysis of Glycyl-L-glutamine | Glycyl-L-glutamine + H2O ⇌ L-glutamine + Glycine | cytosol | - | g.3100.peg.1213 | -
Hydrolysis of Glycyl-L-glutamate | Glycyl-L-glutamate + H2O ⇌ L-glutamate(1-) + Glycine | cytosol | - | g.3100.peg.1213 | -
Hydrolysis of Glycylleucine | Glycylleucine + H2O ⇌ Glycine + L-leucine | cytosol | 3.4.11.2 | g.3100.peg.1213 | -
Hydrolysis of Glycylphenylalanine | Glycylphenylalanine + H2O ⇌ Glycine + L-phenylalanine | cytosol | 3.4.11.2, 3.4.13 | g.3100.peg.1213 | -
Hydrolysis of Prolylglycine | Glycylproline + H2O ⇌ Glycine + L-proline | cytosol | 3.4.13.18 | g.3100.peg.1213 | -
Hydrolysis of Glycyl-L-tyrosine | Glycyl-L-tyrosine + H2O ⇌ Glycine + L-tyrosine | cytosol | - | g.3100.peg.1213 | -
Gly-Cys aminopeptidase | Gly-Cys + H2O → L-cysteine + Glycine | cytosol | - | g.3100.peg.1213 | -